A KEGG organism pathway
Organism: Brucella abortus BDW (Prokaryotes > Bacteria > Alphaproteobacteria > Brucella)
Projected from a reference pathway through KEGG orthologs, so not all of it need apply to this organism.

[Reactions]
* 3-Hydroxy-3-(4-methylpent-3-en-1-yl)glutaryl-CoA => 7-Methyl-3-oxo-6-octenoyl-CoA. 3-Hydroxy-3-(4-methylpent-3-en-1-yl)glutaryl-CoA <=> 7-Methyl-3-oxo-6-octenoyl-CoA + Acetate (R08090, EC 4.1.3.4). Catalysed by hydroxymethylglutaryl-CoA lyase: DK48_2089.
* (2E)-5-Methylhexa-2,4-dienoyl-CoA => 3-Hydroxy-5-methylhex-4-enoyl-CoA. (2E)-5-Methylhexa-2,4-dienoyl-CoA + H2O <=> 3-Hydroxy-5-methylhex-4-enoyl-CoA (R08093, EC 4.2.1.17). Catalysed by enoyl-CoA hydratase: DK48_2808, DK48_4; 3-hydroxyacyl-CoA dehydrogenase / enoyl-CoA hydratase / 3-hydroxybutyryl-CoA epimerase: DK48_2260.
* 3-Hydroxy-5-methylhex-4-enoyl-CoA => 5-Methyl-3-oxo-4-hexenoyl-CoA. 3-Hydroxy-5-methylhex-4-enoyl-CoA + NAD+ <=> 5-Methyl-3-oxo-4-hexenoyl-CoA + NADH + H+ (R08094, EC 1.1.1.35). Catalysed by 3-hydroxyacyl-CoA dehydrogenase / enoyl-CoA hydratase / 3-hydroxybutyryl-CoA epimerase: DK48_2260.
* cis-2-Methyl-5-isopropylhexa-2,5-dienoyl-CoA => 3-Hydroxy-2,6-dimethyl-5-methylene-heptanoyl-CoA. cis-2-Methyl-5-isopropylhexa-2,5-dienoyl-CoA + H2O <=> 3-Hydroxy-2,6-dimethyl-5-methylene-heptanoyl-CoA (R06411, EC 4.2.1.17). Catalysed by enoyl-CoA hydratase: DK48_2808, DK48_4; 3-hydroxyacyl-CoA dehydrogenase / enoyl-CoA hydratase / 3-hydroxybutyryl-CoA epimerase: DK48_2260.
* trans-2-Methyl-5-isopropylhexa-2,5-dienoyl-CoA => 3-Hydroxy-2,6-dimethyl-5-methylene-heptanoyl-CoA. trans-2-Methyl-5-isopropylhexa-2,5-dienoyl-CoA + H2O <=> 3-Hydroxy-2,6-dimethyl-5-methylene-heptanoyl-CoA (R06412, EC 4.2.1.17). Catalysed by enoyl-CoA hydratase: DK48_2808, DK48_4; 3-hydroxyacyl-CoA dehydrogenase / enoyl-CoA hydratase / 3-hydroxybutyryl-CoA epimerase: DK48_2260.

Name of this pathway: Pinene, camphor and geraniol degradation - Brucella abortus BDW
KEGG pathway babb00907
Class: Metabolism > Metabolism of terpenoids and polyketides
